One subsystem of Burkholderia.gladioli_2_model (LanCong07/maize), a genome-scale metabolic model of Burkholderia gladioli: 12 reactions and 5 genes.
The model file names no subsystems; reactions are grouped by the subsystem or pathway that their identifiers have in BiGG, VMH, KEGG or MetaCyc, so a group may be only a fragment of its pathway.

- ADP [cytosol] + 4 H+ [periplasm] + Phosphate [cytosol] ⇌ ATP [cytosol] + H2O [cytosol] + 3 H+ [cytosol]. ATP synthase (four protons for one ATP) (periplasm) (EC 3.6.3.14), no gene assigned. MetaNetX MNXR96136.
- ATP [cytosol] + Calcium [extracellular space] + H2O [cytosol] → ADP [cytosol] + Calcium [cytosol] + H+ [cytosol] + Phosphate [cytosol]. Calcium transport via ABC system (EC 3.6.3.8), no gene assigned. Rhea 18105, 18106; MetaNetX MNXR96434.
- 2 Ferrocytochrome c C42H53FeN8O6S2 + 0.5 O2 → 2 Ferricytochrome c C42H52FeN8O6S2 + H2O in the cytosol. CYO1b, encoded by bin1_SPAdes_re_assembly_contigs_fa_16. MetaNetX MNXR96966.
- 2 H+ [cytosol] + 0.5 O2 [cytosol] + Ubiquinol-8 [cytosol] → H2O [cytosol] + 2 H+ [extracellular space] + Ubiquinone-8 [cytosol]. Cytochrome oxidase bd (ubiquinol-8: 2 protons), encoded by bin1_SPAdes_re_assembly_contigs_fa_34. MetaNetX MNXR97031.
- 4 H+ [cytosol] + 0.5 O2 [cytosol] + Ubiquinol-8 [cytosol] → H2O [cytosol] + 4 H+ [periplasm] + Ubiquinone-8 [cytosol]. Cytochrome oxidase bo3 (ubiquinol-8: 4 protons) (periplasm), encoded by bin1_SPAdes_re_assembly_contigs_fa_34. MetaNetX MNXR97036.
- Formate [periplasm] + 2 H+ [cytosol] + Ubiquinone-8 [cytosol] → CO2 [periplasm] + H+ [periplasm] + Ubiquinol-8 [cytosol]. Formate dehydrogenase (quinone-8) (periplasm), encoded by bin1_SPAdes_re_assembly_contigs_fa_32. Rhea 29075, 29076; MetaNetX MNXR99478.
- Formate [periplasm] + 2 H+ [cytosol] + Menaquinone 8 [cytosol] → CO2 [periplasm] + H+ [periplasm] + Menaquinol 8 [cytosol]. Formate Dehydrogenase (menaquinone-8) (periplasm), encoded by bin1_SPAdes_re_assembly_contigs_fa_32. MetaNetX MNXR99480.
- D-Glucose [periplasm] + H2O [periplasm] + Ubiquinone-8 [cytosol] → D-Gluconate [periplasm] + H+ [periplasm] + Ubiquinol-8 [cytosol]. Glucose dehydrogenase (ubiquinone-8 as acceptor) (periplasm), encoded by bin1_SPAdes_re_assembly_contigs_fa_25. MetaNetX MNXR100177.
- H+ + Nicotinamide adenine dinucleotide - reduced + Ubiquinone-8 → Nicotinamide adenine dinucleotide + Ubiquinol-8 in the cytosol. NADH dehydrogenase (ubiquinone-8 ), encoded by bin1_SPAdes_re_assembly_contigs_fa_103. Rhea 29107, 29108; MetaNetX MNXR101872.
- H+ + Nicotinamide adenine dinucleotide phosphate - reduced + Ubiquinone-8 → Nicotinamide adenine dinucleotide phosphate + Ubiquinol-8 in the cytosol. NADPH Quinone Reductase (Ubiquinone-8), encoded by bin1_SPAdes_re_assembly_contigs_fa_103. Rhea 29111, 29112; MetaNetX MNXR101891.
- 5 H+ + 3 Nicotinamide adenine dinucleotide - reduced + Nitrite → 2 H2O + 3 Nicotinamide adenine dinucleotide + Ammonium in the cytosol. Nitrite Reductase (NADH) (EC 1.7.1.15, 1.7.1.4), no gene assigned. Rhea 24628, 24629; KEGG R00787; MetaNetX MNXR102062.
- H+ + Nicotinamide adenine dinucleotide phosphate - reduced + Oxidized thioredoxin → Nicotinamide adenine dinucleotide phosphate + Reduced thioredoxin in the cytosol. Thioredoxin reductase (NADPH) (EC 1.6.4.5, 1.8.1.9), no gene assigned. KEGG R02016; MetaNetX MNXR104766.

Genes: bin1_SPAdes_re_assembly_contigs_fa_16, bin1_SPAdes_re_assembly_contigs_fa_34, bin1_SPAdes_re_assembly_contigs_fa_32, bin1_SPAdes_re_assembly_contigs_fa_25, bin1_SPAdes_re_assembly_contigs_fa_103

Subsystem: Oxidative Phosphorylation